One subsystem of NT5074 (franciscozorrilla/melanie_screen_GEMs), a genome-scale metabolic model of an organism or community that the file does not name: 15 reactions and 9 genes.
The model file names no subsystems; reactions are grouped by the subsystem or pathway that their identifiers have in BiGG, VMH, KEGG or MetaCyc, so a group may be only a fragment of its pathway.

1. Agmatine deaminase, EC 3.5.3.12
   Agmatine + H2O => H+ + Ammonium + N-Carbamoylputrescine  (cytosol)
   Genes: NZ_CP050956_1_3646

2. N-carbamoylputrescine amidohydrolase
   2 H+ + 2 H2O + N-Carbamoylputrescine => Bicarbonate + Ammonium + Putrescine  (cytosol)
   Genes: NZ_CP050956_1_3645

3. GLYCL 2, EC 2.1.2.10
   CO2 + 5,10-Methylenetetrahydrofolate + Nicotinamide adenine dinucleotide - reduced + Ammonium => Glycine + Nicotinamide adenine dinucleotide + 5,6,7,8-Tetrahydrofolate  (cytosol)
   Genes: NZ_CP050956_1_2839

4. NADH:flavorubredoxin oxidoreductase, EC 1.7.1.14
   H+ + Nicotinamide adenine dinucleotide - reduced + 2 Nitric oxide => H2O + Nitrous oxide + Nicotinamide adenine dinucleotide  (cytosol)
   Genes: NZ_CP050956_1_2098

5. Nitrous oxide reductase (nadh), EC 1.7.99.6
   H+ + Nitrous oxide + Nicotinamide adenine dinucleotide - reduced => H2O + Nicotinamide adenine dinucleotide + Nitrogen  (cytosol)

6. Nitrogenase
   16 ATP + 16 H2O + 4 Ferredoxin (reduced form 4:2) + Nitrogen => 16 ADP + 6 H+ + H2 + 2 Ammonium + 16 Phosphate + 4 Ferredoxin (oxidized form 4:2)  (cytosol)
   Genes: NZ_CP050956_1_1029

7. Nitrate reductase (Ubiquinol-8)
   Ubiquinol-8 [cytosol] + Nitrate [periplasm] => Ubiquinone-8 [cytosol] + H2O [periplasm] + Nitrite [periplasm]
   Genes: NZ_CP050956_1_2617 or (NZ_CP050956_1_113 and NZ_CP050956_1_2617)

8. Nitrite Reductase (Ubiquinole-8, periplasm)
   3 Ubiquinol-8 [cytosol] + 2 H+ [periplasm] + Nitrite [periplasm] => 3 Ubiquinone-8 [cytosol] + 2 H2O [periplasm] + Ammonium [periplasm]
   Genes: NZ_CP050956_1_2618

9. Nitrite Reductase (Menaquinole-8, periplasm)
   3 Menaquinol 8 [cytosol] + 2 H+ [periplasm] + Nitrite [periplasm] => 3 Menaquinone 8 [cytosol] + 2 H2O [periplasm] + Ammonium [periplasm]
   Genes: NZ_CP050956_1_2618

10. Nitrite reductase (cytochrome) periplasmic
   8 H+ + Nitrite + 6 Periplasmic cytochromes c type - reduced => 2 H2O + Ammonium + 6 Periplasmic cytochromes c type oxidized  (periplasm)

11. Nitrate reductase (Menaquinol-8) (periplasm), EC 1.7.99.4
   Menaquinol 8 [cytosol] + Nitrate [periplasm] => Menaquinone 8 [cytosol] + H2O [periplasm] + Nitrite [periplasm]
   Genes: NZ_CP050956_1_2617

12. Nitric oxide dioxygenase, EC 1.14.12.17
   Nicotinamide adenine dinucleotide - reduced + 2 Nitric oxide + 2 O2 => H+ + Nicotinamide adenine dinucleotide + 2 Nitrate  (cytosol)

13. Nitrate reductase (Cytochrome c) periplasmic
   4 H+ [cytosol] + Nitrate [cytosol] + 2 Ferrocytochrome C [cytosol] => H2O [cytosol] + Nitrite [cytosol] + 2 H+ [periplasm] + 2 Ferricytochrome c [cytosol]

14. Nitric oxide dioxygenase, EC 1.14.12.17
   Nicotinamide adenine dinucleotide phosphate - reduced + 2 Nitric oxide + 2 O2 => H+ + Nicotinamide adenine dinucleotide phosphate + 2 Nitrate  (cytosol)

15. Nitric oxide reductase (rubredoxin)
   2 H+ + 2 Nitric oxide + 2 Rubredoxin reduced => H2O + Nitrous oxide + 2 Rubredoxin oxidized  (cytosol)
   Genes: NZ_CP050956_1_2098 or (NZ_CP050956_1_2098 and NZ_CP050956_1_3980)

Genes: NZ_CP050956_1_3646, NZ_CP050956_1_3645, NZ_CP050956_1_2839, NZ_CP050956_1_2098, NZ_CP050956_1_1029, NZ_CP050956_1_2617, NZ_CP050956_1_113, NZ_CP050956_1_3980, NZ_CP050956_1_2618

Subsystem: Nitrogen metabolism